Anaplerotic Reactions in Escherichia coli str. K-12 substr. MG1655
Subsystem of Ec_iAF1260 (SophiaSantos/biomass_pertubation), a genome-scale metabolic model of Escherichia coli str. K-12 substr. MG1655. It holds 8 reactions and 10 genes.

1. inorganic triphosphatase (PPA2), EC 3.6.1.25
   Inorganic triphosphate + H2O -> H + Diphosphate + Phosphate  (cytosol)
   Genes: umpG [b2744] or ppx [b2502]

2. inorganic diphosphatase (PPA), EC 3.6.1.1
   Diphosphate + H2O -> H + 2 Phosphate  (cytosol)
   Genes: (ppa [b4226] or ppx [b2502]) or umpG [b2744]

3. Isocitrate lyase (ICL), EC 4.1.3.1
   Isocitrate -> Glyoxylate + Succinate  (cytosol)
   Genes: aceA [b4015]

4. malate synthase (MALS), EC 2.3.3.9
   Acetyl CoA + H2O + Glyoxylate -> H + CoA + L Malate  (cytosol)
   Genes: aceB [b4014] or glcB [b2976]

5. malic enzyme NAD (ME1), EC 1.1.1.38, 1.1.1.39
   NAD+ + L Malate -> CO2 + Nicotinamide adenine dinucleotide reduced + Pyruvate  (cytosol)
   Genes: maeA [b1479]

6. malic enzyme NADP (ME2), EC 1.1.1.40
   NADP+ + L Malate -> CO2 + Nicotinamide adenine dinucleotide phosphate reduced + Pyruvate  (cytosol)
   Genes: maeB [b2463]

7. phosphoenolpyruvate carboxykinase (PPCK), EC 4.1.1.49
   ATP + Oxaloacetate -> CO2 + ADP + Phosphoenolpyruvate  (cytosol)
   Genes: pck [b3403]

8. phosphoenolpyruvate carboxylase (PPC), EC 4.1.1.31
   CO2 + Phosphoenolpyruvate + H2O -> H + Oxaloacetate + Phosphate  (cytosol)
   Genes: ppc [b3956]

Genes: pck, umpG, ppx, ppc, ppa, aceA, aceB, glcB, maeA, maeB